Pathway: Biosynthesis of nucleotide sugars - Rhizobium anhuiense bv. trifolii
KEGG pathway raw01250
Organism: Rhizobium anhuiense bv. trifolii (Prokaryotes > Bacteria > Alphaproteobacteria > Rhizobium)
Genes are placed on KEGG's reference pathway by orthology. The organism may not use every step.
Class: Pathway map

## UDP-MurNAc biosynthesis, Fru-6P => UDP-MurNAc (module M00995, complete in this genome)
1) D-Fructose 6-phosphate => D-Glucosamine 6-phosphate. L-Glutamine + D-Fructose 6-phosphate <=> L-Glutamate + D-Glucosamine 6-phosphate (R00768, EC 2.6.1.16). Catalysed by glutamine---fructose-6-phosphate transaminase (isomerizing): glmS (NE851_08495), NE851_09070, glmS (NE851_20770).
2) D-Glucosamine 6-phosphate => alpha-D-Glucosamine 1-phosphate. alpha-D-Glucosamine 1-phosphate <=> D-Glucosamine 6-phosphate (R02060, EC 5.4.2.10). Catalysed by phosphoglucosamine mutase: glmM (NE851_29000).
3) alpha-D-Glucosamine 1-phosphate => N-Acetyl-alpha-D-glucosamine 1-phosphate. Acetyl-CoA + alpha-D-Glucosamine 1-phosphate <=> CoA + N-Acetyl-alpha-D-glucosamine 1-phosphate (R05332, EC 2.3.1.157). Catalysed by bifunctional UDP-N-acetylglucosamine pyrophosphorylase / glucosamine-1-phosphate N-acetyltransferase: glmU (NE851_20765).
4) N-Acetyl-alpha-D-glucosamine 1-phosphate => UDP-N-acetyl-alpha-D-glucosamine. UTP + N-Acetyl-alpha-D-glucosamine 1-phosphate <=> Diphosphate + UDP-N-acetyl-alpha-D-glucosamine (R00416, EC 2.7.7.23). Catalysed by bifunctional UDP-N-acetylglucosamine pyrophosphorylase / glucosamine-1-phosphate N-acetyltransferase: glmU.
5) UDP-N-acetyl-alpha-D-glucosamine => UDP-N-acetyl-3-(1-carboxyvinyl)-D-glucosamine. Phosphoenolpyruvate + UDP-N-acetyl-alpha-D-glucosamine <=> UDP-N-acetyl-3-(1-carboxyvinyl)-D-glucosamine + Orthophosphate (R00660, EC 2.5.1.7). Catalysed by UDP-N-acetylglucosamine 1-carboxyvinyltransferase: murA (NE851_13050).
6) UDP-N-acetyl-3-(1-carboxyvinyl)-D-glucosamine => UDP-N-acetylmuramate. UDP-N-acetylmuramate + NAD+ <=> UDP-N-acetyl-3-(1-carboxyvinyl)-D-glucosamine + NADH + H+ (R03191, EC 1.3.1.98). Catalysed by UDP-N-acetylmuramate dehydrogenase: murB (NE851_25975). Alternatively: UDP-N-acetylmuramate + NADP+ <=> UDP-N-acetyl-3-(1-carboxyvinyl)-D-glucosamine + NADPH + H+ (R03192, EC 1.3.1.98). Catalysed by UDP-N-acetylmuramate dehydrogenase: murB.

## dTDP-L-Rha biosynthesis, Glc-1P => dTDP-L-Rha (module M00793, complete in this genome)
1) D-Glucose 1-phosphate => dTDP-glucose. dTTP + D-Glucose 1-phosphate <=> Diphosphate + dTDP-glucose (R02328, EC 2.7.7.24). Catalysed by glucose-1-phosphate thymidylyltransferase: rfbA (NE851_13985).
2) dTDP-glucose => dTDP-4-oxo-6-deoxy-D-glucose. dTDP-glucose <=> dTDP-4-oxo-6-deoxy-D-glucose + H2O (R06513, EC 4.2.1.46). Catalysed by dTDP-glucose 4,6-dehydratase: rfbB (NE851_13995).
3) dTDP-4-oxo-6-deoxy-D-glucose <=> dTDP-4-dehydro-beta-L-rhamnose (R06514, EC 5.1.3.13). Catalysed by dTDP-4-dehydrorhamnose 3,5-epimerase: rfbC (NE851_14000).
4) dTDP-4-dehydro-beta-L-rhamnose => dTDP-L-rhamnose. dTDP-L-rhamnose + NADP+ <=> dTDP-4-dehydro-beta-L-rhamnose + NADPH + H+ (R02777, EC 1.1.1.133). Catalysed by dTDP-4-dehydrorhamnose reductase: rfbD (NE851_13990).

## UDP-Glc biosynthesis, Glc => UDP-Glc (module M00549, complete in this genome)
1) alpha-D-Glucose => alpha-D-Glucose 6-phosphate. ATP + alpha-D-Glucose <=> ADP + alpha-D-Glucose 6-phosphate (R01786, EC 2.7.1.2). Catalysed by glucokinase: NE851_10905; glucokinase: NE851_01005, NE851_31995.
2) alpha-D-Glucose 6-phosphate => D-Glucose 1-phosphate. D-Glucose 1-phosphate <=> alpha-D-Glucose 6-phosphate (R00959, EC 5.4.2.2). Catalysed by phosphoglucomutase: NE851_29850.
3) D-Glucose 1-phosphate => UDP-glucose. UTP + D-Glucose 1-phosphate <=> Diphosphate + UDP-glucose (R00289, EC 2.7.7.9). Catalysed by UTP--glucose-1-phosphate uridylyltransferase: galU (NE851_29575).

## UDP-Xyl/L-Ara biosynthesis, UDP-Glc => UDP-Xyl => UDP-L-Ala (module M00997, complete in this genome)
1) UDP-glucose => UDP-glucuronate. UDP-glucose + H2O + 2 NAD+ <=> UDP-glucuronate + 2 NADH + 2 H+ (R00286, EC 1.1.1.22). Catalysed by UDPglucose 6-dehydrogenase: NE851_27905.
2) UDP-glucuronate => UDP-D-xylose. UDP-glucuronate <=> UDP-D-xylose + CO2 (R01384, EC 4.1.1.35). Catalysed by UDP-glucuronate decarboxylase: NE851_10100, NE851_12780, NE851_27705, NE851_32300.
3) UDP-D-xylose <=> UDP-L-arabinose. UDP-L-arabinose <=> UDP-D-xylose (R01473, EC 5.1.3.5). Catalysed by UDP-arabinose 4-epimerase: galE (NE851_10105), galE (NE851_12775).

## UDP-QuiNAc biosynthesis, UDP-GlcNAc => UDP-QuiNAc (module M01009, complete in this genome)
1) UDP-N-acetyl-alpha-D-glucosamine => UDP-2-acetamido-4-dehydro-2,6-dideoxyglucose. UDP-N-acetyl-alpha-D-glucosamine <=> UDP-2-acetamido-4-dehydro-2,6-dideoxyglucose + H2O (R10266, EC 4.2.1.135). Catalysed by UDP-N-acetylglucosamine 4,6-dehydratase: NE851_04995.
2) UDP-2-acetamido-4-dehydro-2,6-dideoxyglucose => UDP-2-acetamido-2,6-dideoxy-alpha-D-glucose. UDP-2-acetamido-4-dehydro-2,6-dideoxyglucose + NADPH + H+ <=> UDP-2-acetamido-2,6-dideoxy-alpha-D-glucose + NADP+ (R12556, EC 1.1.1.426). Catalysed by UDP-N-acetyl-alpha-D-quinovosamine dehydrogenase: NE851_25970. Alternatively: UDP-2-acetamido-4-dehydro-2,6-dideoxyglucose + NADH + H+ <=> UDP-2-acetamido-2,6-dideoxy-alpha-D-glucose + NAD+ (R12760, EC 1.1.1.426). Catalysed by UDP-N-acetyl-alpha-D-quinovosamine dehydrogenase: NE851_25970.

## GDP-L-Fuc biosynthesis, GDP-Man => GDP-L-Fuc (module M01016, complete in this genome)
1) GDP-mannose => GDP-4-dehydro-6-deoxy-D-mannose. GDP-mannose <=> GDP-4-dehydro-6-deoxy-D-mannose + H2O (R00888, EC 4.2.1.47). Catalysed by GDPmannose 4,6-dehydratase: gmd (NE851_32250).
2) GDP-4-dehydro-6-deoxy-D-mannose => GDP-L-fucose. GDP-L-fucose + NADP+ <=> GDP-4-dehydro-6-deoxy-D-mannose + NADPH + H+ (R05692, EC 1.1.1.271). Catalysed by GDP-L-fucose synthase: NE851_32245.

## UDP-Galf biosynthesis, UDP-Glc => UDP-Galf (module M01004, complete in this genome)
1) UDP-glucose <=> UDP-alpha-D-galactose (R00291, EC 5.1.3.2). Catalysed by UDP-glucose 4-epimerase: galE (NE851_09350), galE (NE851_13000).
2) UDP-alpha-D-galactose <=> UDP-alpha-D-galactofuranose (R00505, EC 5.4.99.9). Catalysed by UDP-galactopyranose mutase: NE851_00565.

## CMP-KDO biosynthesis, ribulose-5P => CMP-KDO (module M00063, partly present)
1) D-Ribulose 5-phosphate => D-Arabinose 5-phosphate. D-Arabinose 5-phosphate <=> D-Ribulose 5-phosphate (R01530, EC 5.3.1.13). Catalysed by arabinose-5-phosphate isomerase: NE851_29565.
2) D-Arabinose 5-phosphate => 3-Deoxy-D-manno-octulosonate 8-phosphate. 3-Deoxy-D-manno-octulosonate 8-phosphate + Orthophosphate <=> Phosphoenolpyruvate + D-Arabinose 5-phosphate + H2O (R03254, EC 2.5.1.55). Catalysed by 2-dehydro-3-deoxyphosphooctonate aldolase (KDO 8-P synthase): kdsA (NE851_20150).
3) 3-Deoxy-D-manno-octulosonate 8-phosphate => 3-Deoxy-D-manno-octulosonate. Reaction R03350. No gene is listed for this step.
4) 3-Deoxy-D-manno-octulosonate => CMP-3-deoxy-D-manno-octulosonate. CTP + 3-Deoxy-D-manno-octulosonate <=> Diphosphate + CMP-3-deoxy-D-manno-octulosonate (R03351, EC 2.7.7.38). Catalysed by 3-deoxy-manno-octulosonate cytidylyltransferase (CMP-KDO synthetase): NE851_10680.

## GDP-D-Rha4N biosynthesis, Fru-6P => GDP-D-Rha4N (module M01006, partly present)
1) D-Fructose 6-phosphate <=> D-Mannose 6-phosphate. Reaction R00772. No gene is listed for this step.
2) D-Mannose 6-phosphate <=> D-Mannose 1-phosphate (R01818, EC 5.4.2.8). Catalysed by phosphomannomutase: NE851_13980, NE851_27935.
3) D-Mannose 1-phosphate => GDP-mannose. GTP + D-Mannose 1-phosphate <=> Diphosphate + GDP-mannose (R00885, EC 2.7.7.13). Catalysed by mannose-1-phosphate guanylyltransferase: NE851_13975, NE851_27940.
4) GDP-mannose => GDP-4-dehydro-6-deoxy-D-mannose. Reaction R00888 (gmd), as in step 1 of module M01016.
5) GDP-4-dehydro-6-deoxy-D-mannose => GDP-4-amino-4,6-dideoxy-alpha-D-mannose. Reaction R10460. No gene is listed for this step.

## UDP-MurNAc biosynthesis, anhMurNAc => UDP-MurNAc (module M00996, partly present)
1) 1,6-Anhydro-N-acetyl-beta-muramate => N-Acetylmuramic acid 6-phosphate. ATP + 1,6-Anhydro-N-acetyl-beta-muramate + H2O <=> ADP + N-Acetylmuramic acid 6-phosphate (R12755, EC 2.7.1.170). Catalysed by anhydro-N-acetylmuramic acid kinase: NE851_21860.
2) N-Acetylmuramic acid 6-phosphate => N-Acetylmuramate. Reaction R11785. No gene is listed for this step.
3) N-Acetylmuramate => N-Acetylmuramic acid alpha-1-phosphate. N-Acetylmuramate + ATP <=> N-Acetylmuramic acid alpha-1-phosphate + ADP (R11024, EC 2.7.1.221). Catalysed by N-acetylmuramate 1-kinase: tsaE (NE851_09875).
4) N-Acetylmuramic acid alpha-1-phosphate => UDP-N-acetylmuramate. N-Acetylmuramic acid alpha-1-phosphate + UTP <=> UDP-N-acetylmuramate + Diphosphate (R11025, EC 2.7.7.99). Catalysed by N-acetyl-alpha-D-muramate 1-phosphate uridylyltransferase: NE851_09870.

## Further reactions
  Sedoheptulose 7-phosphate <=> D-glycero-beta-D-manno-Heptose 7-phosphate (R05645, EC 5.3.1.28). Catalysed by D-sedoheptulose 7-phosphate isomerase: NE851_05490.
  UDP-N-acetyl-alpha-D-glucosamine => UDP-N-acetyl-2-amino-2-deoxy-D-glucuronate. UDP-N-acetyl-alpha-D-glucosamine + 2 NAD+ + H2O <=> UDP-N-acetyl-2-amino-2-deoxy-D-glucuronate + 2 NADH + 2 H+ (R00421, EC 1.1.1.136). Catalysed by UDP-N-acetyl-D-glucosamine dehydrogenase: NE851_02920.
  Sedoheptulose 7-phosphate <=> D-glycero-alpha-D-manno-Heptose 7-phosphate (R09769, EC 5.3.1.28). Catalysed by D-sedoheptulose 7-phosphate isomerase: NE851_05490.
  dTDP-4-oxo-6-deoxy-D-glucose => dTDP-4-amino-4,6-dideoxy-D-galactose. dTDP-4-amino-4,6-dideoxy-D-galactose + 2-Oxoglutarate <=> dTDP-4-oxo-6-deoxy-D-glucose + L-Glutamate (R04438, EC 2.6.1.59). Catalysed by dTDP-4-amino-4,6-dideoxygalactose transaminase: rffA (NE851_14080).
  UDP-glucuronate <=> UDP-D-galacturonate (R01385, EC 5.1.3.6). Catalysed by UDP-glucuronate 4-epimerase: NE851_27955.
  D-Glucose 1-phosphate => ADP-glucose. ATP + D-Glucose 1-phosphate <=> Diphosphate + ADP-glucose (R00948, EC 2.7.7.27). Catalysed by glucose-1-phosphate adenylyltransferase: glgC (NE851_29840).
  alpha-D-Glucose 6-phosphate <=> D-Fructose 6-phosphate (R13199, EC 5.3.1.9). Catalysed by glucose-6-phosphate isomerase: pgi (NE851_12490).
  UDP-glucose => UDP-6-sulfoquinovose. UDP-glucose + Sulfite <=> UDP-6-sulfoquinovose + H2O (R05775, EC 3.13.1.1). Catalysed by UDP-sulfoquinovose synthase: NE851_29055.
  UDP-L-arabinose <=> UDP-L-arabinofuranose (R09009, EC 5.4.99.9). Catalysed by UDP-galactopyranose mutase: NE851_00565.
  N-Acetyl-D-glucosamine => N-Acetyl-alpha-D-glucosamine 1-phosphate. N-Acetyl-D-glucosamine + ATP <=> N-Acetyl-alpha-D-glucosamine 1-phosphate + ADP (R08968, EC 2.7.1.162, 2.7.1.-). Catalysed by N-acetylmuramate 1-kinase: tsaE.
  D-Fructose => D-Fructose 6-phosphate. ATP + D-Fructose <=> ADP + D-Fructose 6-phosphate (R00760, EC 2.7.1.4). Catalysed by fructokinase: NE851_12480.

## Modules complete in this genome
  UDP-Glc biosynthesis, Glc => UDP-Glc (M00549)
  dTDP-L-Rha biosynthesis, Glc-1P => dTDP-L-Rha (M00793)
  UDP-GlcNAc biosynthesis, prokaryotes, Fru-6P => UDP-GlcNAc (M00909)
  UDP-MurNAc biosynthesis, Fru-6P => UDP-MurNAc (M00995)
  GDP-L-Fuc biosynthesis, GDP-Man => GDP-L-Fuc (M01016)
  UDP-Xyl/L-Ara biosynthesis, UDP-Glc => UDP-Xyl => UDP-L-Ala (M00997)
  UDP-GlcA/GalA biosynthesis, UDP-Glc => UDP-GlcA => UDP-GalA (M00999)
  UDP-QuiNAc biosynthesis, UDP-GlcNAc => UDP-QuiNAc (M01009)
  UDP-Galf biosynthesis, UDP-Glc => UDP-Galf (M01004)
